Propanoate metabolism in Saccharomyces cerevisiae S288C
Subsystem of The Consensus Genome-Scale Metabolic Model of Yeast (cltorrealba/DC_dFBA_Zenteno), a genome-scale metabolic model of Saccharomyces cerevisiae S288C. It holds 4 reactions and 3 genes.

reaction | equation | compartment | EC | gene rule | PMID
2-methylcitrate synthase | H2O + oxaloacetate + propionyl-CoA -> 2-methylcitrate + coenzyme A + H+ | mitochondrion | 2.3.3.1 | CIT3 | 16332871
aconitase | 2-methylcitrate <-> (2S,3R)-3-hydroxybutane-1,2,3-tricarboxylic acid | mitochondrion | 4.2.1.79 | PDH1 | 16332871
methylisocitrate lyase | (2S,3R)-3-hydroxybutane-1,2,3-tricarboxylic acid -> pyruvate + succinate | mitochondrion | 4.1.3.30 | ICL2 | 16332871
methylglyoxal synthase | dihydroxyacetone phosphate -> methylglyoxal + phosphate | cytoplasm | - | - | -

Genes: CIT3, PDH1, ICL2